Nostoc-punctiforme (paromita98/RECONSTRUCTION-OF-GENOME-SCALE-METABOLIC-MODEL): pyrimidine deoxyribonucleosides degradation
Organism: Nostoc punctiforme
6 reactions and 1 gene.

1. Cytidine aminohydrolase (rxn01368_c0), EC 3.5.4.5, 3.5.4.14
   H2O + H+ + Cytidine => NH3 + Uridine  (cytosol)
   KEGG R01878; MetaNetX MNXR97039

2. Deoxyguanosine:orthophosphate ribosyltransferase (rxn01446_c0), EC 2.4.2.1
   Phosphate + Deoxyguanosine <=> Guanine + deoxyribose-1-phosphate  (cytosol)
   Genes: NC_010628_1_89996_89238
   KEGG R01969; MetaNetX MNXR103346

3. deoxyuridine:orthophosphate 2-deoxy-D-ribosyltransferase (rxn01799_c0), EC 2.4.2.1
   Phosphate + Deoxyuridine <=> Uracil + deoxyribose-1-phosphate  (cytosol)
   Genes: NC_010628_1_89996_89238
   KEGG R02484; MetaNetX MNXR97818

4. Deoxyinosine:orthophosphate ribosyltransferase (rxn01985_c0), EC 2.4.2.1
   Phosphate + Deoxyinosine <=> HYXN + deoxyribose-1-phosphate  (cytosol)
   Genes: NC_010628_1_89996_89238
   KEGG R02748; MetaNetX MNXR103348

5. Deoxycytidine aminohydrolase (rxn01800_c0), EC 3.5.4.5, 3.5.4.14
   H2O + H+ + Deoxycytidine => NH3 + Deoxyuridine  (cytosol)
   KEGG R02485; MetaNetX MNXR97207

6. 5'-deoxy-5-fluorocytidine aminohydrolase (rxn11749_c0), EC 3.5.4.5, 3.5.4.14
   H2O + H+ + 5'-Deoxy-5-fluorocytidine => NH3 + Doxifluridine  (cytosol)
   KEGG R08221; MetaNetX MNXR111785